One subsystem of AGORA2 Escherichia coli P0299917 7, a genome-scale metabolic model of Escherichia coli P0299917 7, version 2.01: 1143 reactions (part 4 of 5).

685. beta-glucuronidase reaction product export Isosorbide 5-Mononitrate, periplasmatic
   Isosorbide 5-Mononitrate [cytosol] → Isosorbide 5-Mononitrate [periplasm]

686. Isosorbide 5-Mononitrate  diffusion extracellular to periplasm
   Isosorbide 5-Mononitrate [extracellular space] ⇌ Isosorbide 5-Mononitrate [periplasm]

687. Ketoprofen Glucuronide diffusion extracellular to periplasm
   Ketoprofen Glucuronide [extracellular space] ⇌ Ketoprofen Glucuronide [periplasm]

688. Glucuronate transport in via proton symport Ketoprofen Glucuronide, periplasmatic
   H+ [periplasm] + Ketoprofen Glucuronide [periplasm] → H+ [cytosol] + Ketoprofen Glucuronide [cytosol]

689. beta-glucuronidase reaction product export Ketoprofen (2-(3-Benzoylphenyl)Propionic Acid), periplasmatic
   Ketoprofen (2-(3-Benzoylphenyl)Propionic Acid) [cytosol] → Ketoprofen (2-(3-Benzoylphenyl)Propionic Acid) [periplasm]

690. Ketoprofen (2-(3-Benzoylphenyl)Propionic Acid) diffusion extracellular to periplasm
   Ketoprofen (2-(3-Benzoylphenyl)Propionic Acid) [extracellular space] ⇌ Ketoprofen (2-(3-Benzoylphenyl)Propionic Acid) [periplasm]

691. potassium diffusion extracellular to periplasm
   potassium [extracellular space] ⇌ potassium [periplasm]

692. potassium transport via uniport reversible (facilitated diffusion), periplasmatic
   potassium [periplasm] ⇌ potassium [cytosol]

693. potassium proton antiporter irreversible, periplasmatic
   H+ [periplasm] + potassium [cytosol] → H+ [cytosol] + potassium [periplasm]

694. Lactulose diffusion extracellular to periplasm
   Lactulose [extracellular space] ⇌ Lactulose [periplasm]

695. Lactulose transport via proton symport, periplasmatic
   H+ [periplasm] + Lactulose [periplasm] ⇌ H+ [cytosol] + Lactulose [cytosol]

696. D-lactate diffusion extracellular to periplasm
   D-lactate [extracellular space] ⇌ D-lactate [periplasm]

697. D-Lactate Transport via Proton Symport, periplasmatic
   H+ [periplasm] + D-lactate [periplasm] ⇌ H+ [cytosol] + D-lactate [cytosol]

698. L-lactate diffusion extracellular to periplasm
   L-lactate [extracellular space] ⇌ L-lactate [periplasm]

699. L-Lactate Reversible Transport via Proton Symport, periplasmatic
   H+ [periplasm] + L-lactate [periplasm] ⇌ H+ [cytosol] + L-lactate [cytosol]

700. Lactose diffusion extracellular to periplasm
   Lactose [extracellular space] ⇌ Lactose [periplasm]

701. lactose transport via ABC system (import), periplasmatic
   ATP [cytosol] + H2O [cytosol] + Lactose [periplasm] → ADP [cytosol] + H+ [cytosol] + Lactose [cytosol] + phosphate [cytosol]

702. Lactose transport via proton symport, periplasmatic
   H+ [periplasm] + Lactose [periplasm] ⇌ H+ [cytosol] + Lactose [cytosol]

703. L-cysteate(1-) diffusion extracellular to periplasm
   L-cysteate(1-) [extracellular space] ⇌ L-cysteate(1-) [periplasm]

704. L-cysteate transport via ABC system, periplasmatic
   L-cysteate(1-) [periplasm] + ATP [cytosol] + H2O [cytosol] → L-cysteate(1-) [cytosol] + ADP [cytosol] + H+ [cytosol] + phosphate [cytosol]

705. L-leucine diffusion extracellular to periplasm
   L-leucine [extracellular space] ⇌ L-leucine [periplasm]

706. L-leucine transport via ABC system, periplasmatic
   ATP [cytosol] + H2O [cytosol] + L-leucine [periplasm] → ADP [cytosol] + H+ [cytosol] + L-leucine [cytosol] + phosphate [cytosol]

707. L-leucine reversible transport via proton symport, periplasmatic
   H+ [periplasm] + L-leucine [periplasm] ⇌ H+ [cytosol] + L-leucine [cytosol]

708. beta-glucuronidase reaction product export Losartan-E3174/ losartan-M6, periplasmatic
   Losartan-E3174/ losartan-M6 [cytosol] → Losartan-E3174/ losartan-M6 [periplasm]

709. Losartan-E3174/ losartan-M6 diffusion extracellular to periplasm
   Losartan-E3174/ losartan-M6 [extracellular space] ⇌ Losartan-E3174/ losartan-M6 [periplasm]

710. Losartan-N1-glucuronide diffusion extracellular to periplasm
   Losartan-N1-glucuronide [extracellular space] ⇌ Losartan-N1-glucuronide [periplasm]

711. Glucuronate transport in via proton symport Losartan-N1-glucuronide, periplasmatic
   H+ [periplasm] + Losartan-N1-glucuronide [periplasm] → H+ [cytosol] + Losartan-N1-glucuronide [cytosol]

712. Losartan-M4 (glucuronide derivative) diffusion extracellular to periplasm
   Losartan-M4 (glucuronide derivative) [extracellular space] ⇌ Losartan-M4 (glucuronide derivative) [periplasm]

713. Glucuronate transport in via proton symport Losartan-M4 (glucuronide derivative), periplasmatic
   H+ [periplasm] + Losartan-M4 (glucuronide derivative) [periplasm] → H+ [cytosol] + Losartan-M4 (glucuronide derivative) [cytosol]

714. Losartan-N2-glucuronide / Losartan-M7 diffusion extracellular to periplasm
   Losartan-N2-glucuronide / Losartan-M7 [extracellular space] ⇌ Losartan-N2-glucuronide / Losartan-M7 [periplasm]

715. Glucuronate transport in via proton symport Losartan-N2-glucuronide / Losartan-M7, periplasmatic
   H+ [periplasm] + Losartan-N2-glucuronide / Losartan-M7 [periplasm] → H+ [cytosol] + Losartan-N2-glucuronide / Losartan-M7 [cytosol]

716. beta-glucuronidase reaction product export Losartan, periplasmatic
   Losartan [cytosol] → Losartan [periplasm]

717. Losartan diffusion extracellular to periplasm
   Losartan [extracellular space] ⇌ Losartan [periplasm]

718. Maltohexaose diffusion extracellular to periplasm
   Maltohexaose [extracellular space] ⇌ Maltohexaose [periplasm]

719. maltohexaose transport via ABC system, periplasmatic
   ATP [cytosol] + H2O [cytosol] + Maltohexaose [periplasm] → ADP [cytosol] + H+ [cytosol] + Maltohexaose [cytosol] + phosphate [cytosol]

720. maltotriose diffusion extracellular to periplasm
   maltotriose [extracellular space] ⇌ maltotriose [periplasm]

721. Maltotriose transport via ABC system, periplasmatic, EC 3.6.3
   ATP [cytosol] + H2O [cytosol] + maltotriose [periplasm] → ADP [cytosol] + H+ [cytosol] + maltotriose [cytosol] + phosphate [cytosol]

722. Maltose diffusion extracellular to periplasm
   Maltose [extracellular space] ⇌ Maltose [periplasm]

723. maltose transport via ABC system, periplasmatic, EC 3.6.3.19
   ATP [cytosol] + H2O [cytosol] + Maltose [periplasm] → ADP [cytosol] + H+ [cytosol] + Maltose [cytosol] + phosphate [cytosol]

724. maltose transport via PEP:Pyr PTS, periplasmatic
   Maltose [periplasm] + Phosphoenolpyruvate [cytosol] → Maltose 6-phosphate [cytosol] + Pyruvate [cytosol]

725. (S)-malate(2-) diffusion extracellular to periplasm
   L-malate [extracellular space] ⇌ L-malate [periplasm]

726. Malate transport via proton symport (2 H), periplasmatic
   2 H+ [periplasm] + L-malate [periplasm] → 2 H+ [cytosol] + L-malate [cytosol]

727. D-Mannose 6-phosphate diffusion extracellular to periplasm
   D-Mannose 6-phosphate [extracellular space] ⇌ D-Mannose 6-phosphate [periplasm]

728. Mannose-6-phosphate transport via phosphate antiport, periplasmatic
   D-Mannose 6-phosphate [periplasm] + 2 phosphate [cytosol] → D-Mannose 6-phosphate [cytosol] + 2 phosphate [periplasm]

729. mannotriose (beta-1,4) diffusion extracellular to periplasm
   mannotriose (beta-1,4) [extracellular space] ⇌ mannotriose (beta-1,4) [periplasm]

730. mannotriose transport via ABC transporter, periplasmatic
   ATP [cytosol] + H2O [cytosol] + mannotriose (beta-1,4) [periplasm] → ADP [cytosol] + H+ [cytosol] + mannotriose (beta-1,4) [cytosol] + phosphate [cytosol]

731. D-Mannose diffusion extracellular to periplasm
   D-Mannose [extracellular space] ⇌ D-Mannose [periplasm]

732. mannose transport via ABC transporter, periplasmatic
   ATP [cytosol] + H2O [cytosol] + D-Mannose [periplasm] → ADP [cytosol] + H+ [cytosol] + D-Mannose [cytosol] + phosphate [cytosol]

733. D-mannose transport via PEP:Pyr PTS, periplasmatic
   D-Mannose [periplasm] + Phosphoenolpyruvate [cytosol] → D-Mannose 6-phosphate [cytosol] + Pyruvate [cytosol]

734. Midazolam-Glucuronide diffusion extracellular to periplasm
   Midazolam-Glucuronide [extracellular space] ⇌ Midazolam-Glucuronide [periplasm]

735. Glucuronate transport in via proton symport Midazolam-glucuronide, periplasmatic
   H+ [periplasm] + Midazolam-Glucuronide [periplasm] → H+ [cytosol] + Midazolam-Glucuronide [cytosol]

736. Midazolam Glucuronide diffusion extracellular to periplasm
   Midazolam Glucuronide [extracellular space] ⇌ Midazolam Glucuronide [periplasm]

737. Glucuronate transport in via proton symport Midazolam Glucuronide, periplasmatic
   H+ [periplasm] + Midazolam Glucuronide [periplasm] → H+ [cytosol] + Midazolam Glucuronide [cytosol]

738. beta-glucuronidase reaction product export Midazolam, periplasmatic
   Midazolam [cytosol] → Midazolam [periplasm]

739. Midazolam diffusion extracellular to periplasm
   Midazolam [extracellular space] ⇌ Midazolam [periplasm]

740. Melibiose diffusion extracellular to periplasm
   Melibiose [extracellular space] ⇌ Melibiose [periplasm]

741. Melibiose transport in via symport, reversible, periplasmatic
   H+ [periplasm] + Melibiose [periplasm] ⇌ H+ [cytosol] + Melibiose [cytosol]

742. methanol diffusion extracellular to periplasm
   methanol [extracellular space] ⇌ methanol [periplasm]

743. Methanol Diffusion, periplasmatic
   methanol [periplasm] ⇌ methanol [cytosol]

744. L-methionyl-L-alanine diffusion extracellular to periplasm
   L-methionyl-L-alanine [extracellular space] ⇌ L-methionyl-L-alanine [periplasm]

745. L-methionyl-L-alanine transport via ABC system, periplasmatic
   ATP [cytosol] + H2O [cytosol] + L-methionyl-L-alanine [periplasm] → ADP [cytosol] + H+ [cytosol] + L-methionyl-L-alanine [cytosol] + phosphate [cytosol]

746. L-methionine-R-sulfoxide diffusion extracellular to periplasm
   L-methionine-R-sulfoxide [extracellular space] ⇌ L-methionine-R-sulfoxide [periplasm]

747. L-methionine R-oxide transport via ABC system, periplasmatic
   ATP [cytosol] + H2O [cytosol] + L-methionine-R-sulfoxide [periplasm] → ADP [cytosol] + H+ [cytosol] + L-methionine-R-sulfoxide [cytosol] + phosphate [cytosol]

748. L-Methionine Sulfoxide diffusion extracellular to periplasm
   L-Methionine Sulfoxide [extracellular space] ⇌ L-Methionine Sulfoxide [periplasm]

749. L-methionine S-oxide transport via ABC system, periplasmatic
   ATP [cytosol] + H2O [cytosol] + L-Methionine Sulfoxide [periplasm] → ADP [cytosol] + H+ [cytosol] + L-Methionine Sulfoxide [cytosol] + phosphate [cytosol]

750. D-Methionine diffusion extracellular to periplasm
   D-Methionine [extracellular space] ⇌ D-Methionine [periplasm]

751. D-methionine transport via ABC system, periplasmatic
   ATP [cytosol] + H2O [cytosol] + D-Methionine [periplasm] → ADP [cytosol] + H+ [cytosol] + D-Methionine [cytosol] + phosphate [cytosol]

752. L-methionine diffusion extracellular to periplasm
   L-methionine [extracellular space] ⇌ L-methionine [periplasm]

753. magnesium diffusion extracellular to periplasm
   magnesium [extracellular space] ⇌ magnesium [periplasm]

754. magnesium transport via ABC system, periplasmatic
   ATP [cytosol] + H2O [cytosol] + magnesium [periplasm] → ADP [cytosol] + H+ [cytosol] + magnesium [cytosol] + phosphate [cytosol]

755. magnesium transport in/out via permease (no H+), periplasmatic
   magnesium [cytosol] ⇌ magnesium [periplasm]

756. Misonidazole Glucuronide diffusion extracellular to periplasm
   Misonidazole Glucuronide [extracellular space] ⇌ Misonidazole Glucuronide [periplasm]

757. Glucuronate transport in via proton symport Misonidazole Glucuronide, periplasmatic
   H+ [periplasm] + Misonidazole Glucuronide [periplasm] → H+ [cytosol] + Misonidazole Glucuronide [cytosol]

758. beta-glucuronidase reaction product export Misonidazole, periplasmatic
   Misonidazole [cytosol] → Misonidazole [periplasm]

759. Misonidazole diffusion extracellular to periplasm
   Misonidazole [extracellular space] ⇌ Misonidazole [periplasm]

760. Menaquinone Secretion/ Uptake (Menaquinone 8), periplasmatic
   Menaquinone 8 [cytosol] ⇌ Menaquinone 8 [periplasm]

761. Menaquinone 8 diffusion extracellular to periplasm
   Menaquinone 8 [extracellular space] ⇌ Menaquinone 8 [periplasm]

762. Mn2+ diffusion extracellular to periplasm
   Mn2+ [extracellular space] ⇌ Mn2+ [periplasm]

763. manganese transport in via proton symport, periplasmatic
   H+ [periplasm] + Mn2+ [periplasm] → H+ [cytosol] + Mn2+ [cytosol]

764. D-Mannitol diffusion extracellular to periplasm
   D-Mannitol [extracellular space] ⇌ D-Mannitol [periplasm]

765. mannitol transport via PEP:Pyr PTS, periplasmatic
   D-Mannitol [periplasm] + Phosphoenolpyruvate [cytosol] → D-Mannitol 1-phosphate [cytosol] + Pyruvate [cytosol]

766. 3-(n-Morpholino)Propanesulfonic Acid diffusion extracellular to periplasm
   3-(n-Morpholino)Propanesulfonic Acid [extracellular space] ⇌ 3-(n-Morpholino)Propanesulfonic Acid [periplasm]

767. MOPS transport via ABC system, periplasmatic
   ATP [cytosol] + H2O [cytosol] + 3-(n-Morpholino)Propanesulfonic Acid [periplasm] → ADP [cytosol] + H+ [cytosol] + 3-(n-Morpholino)Propanesulfonic Acid [cytosol] + phosphate [cytosol]

768. Menaquinone 7 secretion, periplasmatic
   Menaquinone 7 [cytosol] → Menaquinone 7 [periplasm]

769. Menaquinone 7 diffusion extracellular to periplasm
   Menaquinone 7 [extracellular space] ⇌ Menaquinone 7 [periplasm]

770. Morphine 3-Glucuronide diffusion extracellular to periplasm
   Morphine 3-Glucuronide [extracellular space] ⇌ Morphine 3-Glucuronide [periplasm]

771. Glucuronate transport in via proton symport Morphine 3-Glucuronide, periplasmatic
   H+ [periplasm] + Morphine 3-Glucuronide [periplasm] → H+ [cytosol] + Morphine 3-Glucuronide [cytosol]

772. Morphine 6-Glucuronide diffusion extracellular to periplasm
   Morphine 6-Glucuronide [extracellular space] ⇌ Morphine 6-Glucuronide [periplasm]

773. Glucuronate transport in via proton symport Morphine 6-Glucuronide, periplasmatic
   H+ [periplasm] + Morphine 6-Glucuronide [periplasm] → H+ [cytosol] + Morphine 6-Glucuronide [cytosol]

774. beta-glucuronidase reaction product export Morphine, periplasmatic
   Morphine [cytosol] → Morphine [periplasm]

775. Morphine diffusion extracellular to periplasm
   Morphine [extracellular space] ⇌ Morphine [periplasm]

776. methanesulfonate diffusion extracellular to periplasm
   methanesulfonate [extracellular space] ⇌ methanesulfonate [periplasm]

777. methanesulfonate transport via ABC system (periplasm), periplasmatic
   ATP [cytosol] + H2O [cytosol] + methanesulfonate [periplasm] → ADP [cytosol] + H+ [cytosol] + methanesulfonate [cytosol] + phosphate [cytosol]

778. Transport of Thf, Extracellular , periplasmatic
   5-Methyltetrahydrofolate [cytosol] → 5-Methyltetrahydrofolate [periplasm]

779. Metronidazole Beta-D-Glucuronide diffusion extracellular to periplasm
   Metronidazole Beta-D-Glucuronide [extracellular space] ⇌ Metronidazole Beta-D-Glucuronide [periplasm]

780. Glucuronate transport in via proton symport Metronidazole Beta-D-Glucuronide, periplasmatic
   H+ [periplasm] + Metronidazole Beta-D-Glucuronide [periplasm] → H+ [cytosol] + Metronidazole Beta-D-Glucuronide [cytosol]

781. beta-glucuronidase reaction product export Metronidazole, periplasmatic
   Metronidazole [cytosol] → Metronidazole [periplasm]

782. Metronidazole diffusion extracellular to periplasm
   Metronidazole [extracellular space] ⇌ Metronidazole [periplasm]

783. Sodium diffusion extracellular to periplasm
   Sodium [extracellular space] ⇌ Sodium [periplasm]

784. Nicotinic acid transport by proton symport reversible, periplasmatic
   H+ [cytosol] + Nicotinate [cytosol] ⇌ H+ [periplasm] + Nicotinate [periplasm]

785. Nicotinate diffusion extracellular to periplasm
   Nicotinate [extracellular space] ⇌ Nicotinate [periplasm]

786. Sodium Proton Antiporter (H:Na Is 1:1), periplasmatic
   H+ [periplasm] + Sodium [cytosol] ⇌ H+ [cytosol] + Sodium [periplasm]

787. Nicotinamide transport by proton symport reversible, periplasmatic
   H+ [cytosol] + Nicotinamide [cytosol] ⇌ H+ [periplasm] + Nicotinamide [periplasm]

788. Nicotinamide diffusion extracellular to periplasm
   Nicotinamide [extracellular space] ⇌ Nicotinamide [periplasm]

789. Nitrosochloramphenicol diffusion extracellular to periplasm
   Nitrosochloramphenicol [extracellular space] ⇌ Nitrosochloramphenicol [periplasm]

790. Transport of Ammonium ion, periplasmatic
   Ammonium [periplasm] ⇌ Ammonium [cytosol]

791. Ammonium diffusion extracellular to periplasm
   Ammonium [extracellular space] ⇌ Ammonium [periplasm]

792. NMN diffusion extracellular to periplasm
   NMN [extracellular space] ⇌ NMN [periplasm]

793. NMN permease, periplasmatic
   NMN [periplasm] → NMN [cytosol]

794. Nitrite diffusion extracellular to periplasm
   Nitrite [extracellular space] ⇌ Nitrite [periplasm]

795. nitrite transport in via proton symport, irreversible, periplasmatic
   H+ [periplasm] + Nitrite [periplasm] → H+ [cytosol] + Nitrite [cytosol]

796. nitrate transport in via nitrite antiport, periplasmatic
   Nitrite [cytosol] + Nitrate [periplasm] → Nitrite [periplasm] + Nitrate [cytosol]

797. Nitrate diffusion extracellular to periplasm
   Nitrate [extracellular space] ⇌ Nitrate [periplasm]

798. nitrate transport via ABC system, periplasmatic, EC 3.6.3.26
   ATP [cytosol] + H2O [cytosol] + Nitrate [periplasm] → ADP [cytosol] + H+ [cytosol] + Nitrate [cytosol] + phosphate [cytosol]

799. Nisoldipine (M5) Glucuronide diffusion extracellular to periplasm
   Nisoldipine (M5) Glucuronide [extracellular space] ⇌ Nisoldipine (M5) Glucuronide [periplasm]

800. Glucuronate transport in via proton symport Nisoldipine (M5) Glucuronide, periplasmatic
   H+ [periplasm] + Nisoldipine (M5) Glucuronide [periplasm] → H+ [cytosol] + Nisoldipine (M5) Glucuronide [cytosol]

801. beta-glucuronidase reaction product export Nisoldipine (M5), periplasmatic
   Nisoldipine (M5) [cytosol] → Nisoldipine (M5) [periplasm]

802. Nisoldipine (M5) diffusion extracellular to periplasm
   Nisoldipine (M5) [extracellular space] ⇌ Nisoldipine (M5) [periplasm]

803. Norverapamil Glucuronide diffusion extracellular to periplasm
   Norverapamil Glucuronide [extracellular space] ⇌ Norverapamil Glucuronide [periplasm]

804. Glucuronate transport in via proton symport Norverapamil Glucuronide, periplasmatic
   H+ [periplasm] + Norverapamil Glucuronide [periplasm] → H+ [cytosol] + Norverapamil Glucuronide [cytosol]

805. Norverapamil diffusion extracellular to periplasm
   Norverapamil [extracellular space] ⇌ Norverapamil [periplasm]

806. Nitrazepam, Benzalin, Neozepam diffusion extracellular to periplasm
   Nitrazepam, Benzalin, Neozepam [extracellular space] ⇌ Nitrazepam, Benzalin, Neozepam [periplasm]

807. N-Hydroxylated Phenacetin Glucuronide diffusion extracellular to periplasm
   N-Hydroxylated Phenacetin Glucuronide [extracellular space] ⇌ N-Hydroxylated Phenacetin Glucuronide [periplasm]

808. Glucuronate transport in via proton symport N-Hydroxylated Phenacetin Glucuronide, periplasmatic
   N-Hydroxylated Phenacetin Glucuronide [periplasm] + H+ [periplasm] → N-Hydroxylated Phenacetin Glucuronide [cytosol] + H+ [cytosol]

809. beta-glucuronidase reaction product export N-Hydroxylated Phenacetin, periplasmatic
   N-Hydroxylated Phenacetin [cytosol] → N-Hydroxylated Phenacetin [periplasm]

810. N-Hydroxylated Phenacetin diffusion extracellular to periplasm
   N-Hydroxylated Phenacetin [extracellular space] ⇌ N-Hydroxylated Phenacetin [periplasm]

811. O2 transport in via diffusion, periplasmatic
   O2 [periplasm] → O2 [cytosol]

812. O2 diffusion extracellular to periplasm
   O2 [extracellular space] ⇌ O2 [periplasm]

813. octadecanoate (n-C18:0) diffusion extracellular to periplasm
   octadecanoate (n-C18:0) [extracellular space] ⇌ octadecanoate (n-C18:0) [periplasm]

814. Octadecanoate transport via proton symport, periplasmatic
   H+ [periplasm] + octadecanoate (n-C18:0) [periplasm] → H+ [cytosol] + octadecanoate (n-C18:0) [cytosol]

815. O-Desmethylepigalantamine Glucuronide diffusion extracellular to periplasm
   O-Desmethylepigalantamine Glucuronide [extracellular space] ⇌ O-Desmethylepigalantamine Glucuronide [periplasm]

816. Glucuronate transport in via proton symport O-Desmethylepigalantamine Glucuronide, periplasmatic
   H+ [periplasm] + O-Desmethylepigalantamine Glucuronide [periplasm] → H+ [cytosol] + O-Desmethylepigalantamine Glucuronide [cytosol]

817. beta-glucuronidase reaction product export O-Desmethylepigalantamine, periplasmatic
   O-Desmethylepigalantamine [cytosol] → O-Desmethylepigalantamine [periplasm]

818. O-Desmethylepigalantamine diffusion extracellular to periplasm
   O-Desmethylepigalantamine [extracellular space] ⇌ O-Desmethylepigalantamine [periplasm]

819. O-Desmethylgalantamine Glucuronide diffusion extracellular to periplasm
   O-Desmethylgalantamine Glucuronide [extracellular space] ⇌ O-Desmethylgalantamine Glucuronide [periplasm]

820. Glucuronate transport in via proton symport O-Desmethylgalantamine Glucuronide, periplasmatic
   H+ [periplasm] + O-Desmethylgalantamine Glucuronide [periplasm] → H+ [cytosol] + O-Desmethylgalantamine Glucuronide [cytosol]

821. beta-glucuronidase reaction product export O-Desmethylgalantamine, periplasmatic
   O-Desmethylgalantamine [cytosol] → O-Desmethylgalantamine [periplasm]

822. O-Desmethylgalantamine diffusion extracellular to periplasm
   O-Desmethylgalantamine [extracellular space] ⇌ O-Desmethylgalantamine [periplasm]

823. Etravarine Monohydroxylated Glucuronide (M7) diffusion extracellular to periplasm
   Etravarine Monohydroxylated Glucuronide (M7) [extracellular space] ⇌ Etravarine Monohydroxylated Glucuronide (M7) [periplasm]

824. Glucuronate transport in via proton symport Etravarine Monohydroxylated Glucuronide (M7), periplasmatic
   H+ [periplasm] + Etravarine Monohydroxylated Glucuronide (M7) [periplasm] → H+ [cytosol] + Etravarine Monohydroxylated Glucuronide (M7) [cytosol]

825. beta-glucuronidase reaction product export Etravarine Monohydroxylated (M1  M2  M3), periplasmatic
   Etravarine Monohydroxylated (M1, M2, M3) [cytosol] → Etravarine Monohydroxylated (M1, M2, M3) [periplasm]

826. Etravarine Monohydroxylated (M1, M2, M3) diffusion extracellular to periplasm
   Etravarine Monohydroxylated (M1, M2, M3) [extracellular space] ⇌ Etravarine Monohydroxylated (M1, M2, M3) [periplasm]

827. Phenobarbital O-Glucuronide diffusion extracellular to periplasm
   Phenobarbital O-Glucuronide [extracellular space] ⇌ Phenobarbital O-Glucuronide [periplasm]

828. Glucuronate transport in via proton symport Phenobarbital O-Glucuronide, periplasmatic
   H+ [periplasm] + Phenobarbital O-Glucuronide [periplasm] → H+ [cytosol] + Phenobarbital O-Glucuronide [cytosol]

829. beta-glucuronidase reaction product export P-Hydroxyphenobarbital, periplasmatic
   P-Hydroxyphenobarbital [cytosol] → P-Hydroxyphenobarbital [periplasm]

830. P-Hydroxyphenobarbital diffusion extracellular to periplasm
   P-Hydroxyphenobarbital [extracellular space] ⇌ P-Hydroxyphenobarbital [periplasm]

831. phenylacetate diffusion extracellular to periplasm
   phenylacetate [extracellular space] ⇌ phenylacetate [periplasm]

832. phenylacetate transport in via proton symporter, periplasmatic
   H+ [periplasm] + phenylacetate [periplasm] ⇌ H+ [cytosol] + phenylacetate [cytosol]

833. Lead diffusion extracellular to periplasm
   Lead [extracellular space] ⇌ Lead [periplasm]

834. Lead (Pb+2) ABC transporter, periplasmatic
   ATP [cytosol] + H2O [cytosol] + Lead [cytosol] → ADP [cytosol] + H+ [cytosol] + Lead [periplasm] + phosphate [cytosol]

835. p-Cresol diffusion extracellular to periplasm
   p-Cresol [extracellular space] ⇌ p-Cresol [periplasm]

836. p-cresol transport via proton symport, periplasmatic
   H+ [periplasm] + p-Cresol [periplasm] ⇌ H+ [cytosol] + p-Cresol [cytosol]

837. Protoheme diffusion extracellular to periplasm
   Protoheme [extracellular space] ⇌ Protoheme [periplasm]

838. Heme transport via ABC system, periplasmatic
   ATP [cytosol] + H2O [cytosol] + Protoheme [periplasm] → ADP [cytosol] + H+ [cytosol] + Protoheme [cytosol] + phosphate [cytosol]

839. L-phenylalanine diffusion extracellular to periplasm
   L-phenylalanine [extracellular space] ⇌ L-phenylalanine [periplasm]

840. L-phenylalanine transport via proton symport, periplasmatic
   H+ [periplasm] + L-phenylalanine [periplasm] → H+ [cytosol] + L-phenylalanine [cytosol]

841. Transport of L-Phenylalanine  via Diffusion, periplasmatic
   L-phenylalanine [periplasm] ⇌ L-phenylalanine [cytosol]

842. 3-(3-Hydroxyphenyl)Propionate Glucuronide diffusion extracellular to periplasm
   3-(3-Hydroxyphenyl)Propionate Glucuronide [extracellular space] ⇌ 3-(3-Hydroxyphenyl)Propionate Glucuronide [periplasm]

843. Glucuronate transport in via proton symport 3-(3-Hydroxyphenyl)Propionate Glucuronide, periplasmatic
   H+ [periplasm] + 3-(3-Hydroxyphenyl)Propionate Glucuronide [periplasm] → H+ [cytosol] + 3-(3-Hydroxyphenyl)Propionate Glucuronide [cytosol]

844. beta-glucuronidase reaction product export 3-(3-hydroxyphenyl)propionate, periplasmatic
   p-hydroxyphenylpropionic acid [cytosol] → p-hydroxyphenylpropionic acid [periplasm]

845. p-hydroxyphenylpropionic acid diffusion extracellular to periplasm
   p-hydroxyphenylpropionic acid [extracellular space] ⇌ p-hydroxyphenylpropionic acid [periplasm]

846. Phenacetin Glucuronide diffusion extracellular to periplasm
   Phenacetin Glucuronide [extracellular space] ⇌ Phenacetin Glucuronide [periplasm]

847. Glucuronate transport in via proton symport Phenacetin Glucuronide, periplasmatic
   H+ [periplasm] + Phenacetin Glucuronide [periplasm] → H+ [cytosol] + Phenacetin Glucuronide [cytosol]

848. Pimelate diffusion extracellular to periplasm
   Pimelate [extracellular space] ⇌ Pimelate [periplasm]

849. pimelate transport via diffusion, reversible, periplasmatic
   Pimelate [periplasm] ⇌ Pimelate [cytosol]

850. phosphate transport via ABC system, periplasmatic
   ATP [cytosol] + H2O [cytosol] + phosphate [periplasm] → ADP [cytosol] + H+ [cytosol] + 2 phosphate [cytosol]

851. PIt6b irreversible, periplasmatic
   H+ [periplasm] + phosphate [periplasm] → H+ [cytosol] + phosphate [cytosol]

852. PIt7ir, periplasmatic
   3 Sodium [periplasm] + phosphate [periplasm] → 3 Sodium [cytosol] + phosphate [cytosol]

853. hydrogenphosphate diffusion extracellular to periplasm
   phosphate [extracellular space] ⇌ phosphate [periplasm]

854. (R)-Pantothenate diffusion extracellular to periplasm
   (R)-Pantothenate [extracellular space] ⇌ (R)-Pantothenate [periplasm]

855. Pantothenate sodium symporter, periplasmatic
   Sodium [periplasm] + (R)-Pantothenate [periplasm] → Sodium [cytosol] + (R)-Pantothenate [cytosol]

856. Propionate transport via proton symport reversible, periplasmatic
   H+ [cytosol] + Propionate [cytosol] ⇌ H+ [periplasm] + Propionate [periplasm]

857. propionate diffusion extracellular to periplasm
   Propionate [extracellular space] ⇌ Propionate [periplasm]

858. Diphosphate export via proton symport, periplasmatic
   H+ [cytosol] + Diphosphate [cytosol] → H+ [periplasm] + Diphosphate [periplasm]

859. Diphosphate diffusion extracellular to periplasm
   Diphosphate [extracellular space] ⇌ Diphosphate [periplasm]

860. Phenylpropanoate diffusion extracellular to periplasm
   Phenylpropanoate [extracellular space] ⇌ Phenylpropanoate [periplasm]

861. 3-phenylpropionate transport via proton symport, reversible, periplasmatic
   H+ [periplasm] + Phenylpropanoate [periplasm] ⇌ H+ [cytosol] + Phenylpropanoate [cytosol]

862. Probenecid Acyl Beta-D-Glucuronide diffusion extracellular to periplasm
   Probenecid Acyl Beta-D-Glucuronide [extracellular space] ⇌ Probenecid Acyl Beta-D-Glucuronide [periplasm]

863. Glucuronate transport in via proton symport Probenecid Acyl Beta-D-Glucuronide, periplasmatic
   H+ [periplasm] + Probenecid Acyl Beta-D-Glucuronide [periplasm] → H+ [cytosol] + Probenecid Acyl Beta-D-Glucuronide [cytosol]

864. beta-glucuronidase reaction product export Probenecid, periplasmatic
   Probenecid [cytosol] → Probenecid [periplasm]

865. Probenecid diffusion extracellular to periplasm
   Probenecid [extracellular space] ⇌ Probenecid [periplasm]

866. Prontosil Glucuronide diffusion extracellular to periplasm
   Prontosil Glucuronide [extracellular space] ⇌ Prontosil Glucuronide [periplasm]

867. Glucuronate transport in via proton symport Prontosil Glucuronide, periplasmatic
   H+ [periplasm] + Prontosil Glucuronide [periplasm] → H+ [cytosol] + Prontosil Glucuronide [cytosol]

868. beta-glucuronidase reaction product export Prontosil, periplasmatic
   Prontosil [cytosol] → Prontosil [periplasm]

869. Prontosil diffusion extracellular to periplasm
   Prontosil [extracellular space] ⇌ Prontosil [periplasm]

870. Propranolol Glucuronide diffusion extracellular to periplasm
   Propranolol Glucuronide [extracellular space] ⇌ Propranolol Glucuronide [periplasm]

871. Glucuronate transport in via proton symport Propranolol Glucuronide, periplasmatic
   H+ [periplasm] + Propranolol Glucuronide [periplasm] → H+ [cytosol] + Propranolol Glucuronide [cytosol]

872. beta-glucuronidase reaction product export Propranolol, periplasmatic
   Propranolol [cytosol] → Propranolol [periplasm]

873. Propranolol diffusion extracellular to periplasm
   Propranolol [extracellular space] ⇌ Propranolol [periplasm]

874. L-proline diffusion extracellular to periplasm
   L-proline [extracellular space] ⇌ L-proline [periplasm]

875. Transport of Proline via Pat4, periplasmatic
   L-proline [periplasm] ⇌ L-proline [cytosol]

876. L-proline transport via ABC system, periplasmatic
   ATP [cytosol] + H2O [cytosol] + L-proline [periplasm] → ADP [cytosol] + H+ [cytosol] + phosphate [cytosol] + L-proline [cytosol]

877. L proline transport in via proton symport, periplasmatic
   H+ [periplasm] + L-proline [periplasm] → H+ [cytosol] + L-proline [cytosol]

878. Na+/Proline-L Symporter, periplasmatic
   Sodium [periplasm] + L-proline [periplasm] → Sodium [cytosol] + L-proline [cytosol]

879. Paroxetine Mii Glucuronide diffusion extracellular to periplasm
   Paroxetine Mii Glucuronide [extracellular space] ⇌ Paroxetine Mii Glucuronide [periplasm]

880. Glucuronate transport in via proton symport Paroxetine Mii Glucuronide, periplasmatic
   H+ [periplasm] + Paroxetine Mii Glucuronide [periplasm] → H+ [cytosol] + Paroxetine Mii Glucuronide [cytosol]

881. beta-glucuronidase reaction product export Paroxetine Mii, periplasmatic
   Paroxetine Mii [cytosol] → Paroxetine Mii [periplasm]

882. Paroxetine Mii diffusion extracellular to periplasm
   Paroxetine Mii [extracellular space] ⇌ Paroxetine Mii [periplasm]

883. Paroxetine Mi Glucuronide diffusion extracellular to periplasm
   Paroxetine Mi Glucuronide [extracellular space] ⇌ Paroxetine Mi Glucuronide [periplasm]

884. Glucuronate transport in via proton symport Paroxetine Mi Glucuronide, periplasmatic
   H+ [periplasm] + Paroxetine Mi Glucuronide [periplasm] → H+ [cytosol] + Paroxetine Mi Glucuronide [cytosol]

885. beta-glucuronidase reaction product export Paroxetine Mi, periplasmatic
   Paroxetine Mi [cytosol] → Paroxetine Mi [periplasm]

886. Paroxetine Mi diffusion extracellular to periplasm
   Paroxetine Mi [extracellular space] ⇌ Paroxetine Mi [periplasm]

887. pitavastatin-glucuronide diffusion extracellular to periplasm
   pitavastatin-glucuronide [extracellular space] ⇌ pitavastatin-glucuronide [periplasm]

888. Glucuronate transport in via proton symport pitavastatin-glucuronide, periplasmatic
   H+ [periplasm] + pitavastatin-glucuronide [periplasm] → H+ [cytosol] + pitavastatin-glucuronide [cytosol]

889. beta-glucuronidase reaction product export pitavastatin, periplasmatic
   pitavastatin [cytosol] → pitavastatin [periplasm]

890. pitavastatin diffusion extracellular to periplasm
   pitavastatin [extracellular space] ⇌ pitavastatin [periplasm]

891. pravastatin glucuronide diffusion extracellular to periplasm
   pravastatin glucuronide [extracellular space] ⇌ pravastatin glucuronide [periplasm]

892. Glucuronate transport in via proton symport pravastatin glucuronide, periplasmatic
   H+ [periplasm] + pravastatin glucuronide [periplasm] → H+ [cytosol] + pravastatin glucuronide [cytosol]

893. beta-glucuronidase reaction product export pravastatin, periplasmatic
   pravastatin [cytosol] → pravastatin [periplasm]

894. pravastatin diffusion extracellular to periplasm
   pravastatin [extracellular space] ⇌ pravastatin [periplasm]

895. Pyridoxamine diffusion extracellular to periplasm
   Pyridoxamine [extracellular space] ⇌ Pyridoxamine [periplasm]

896. Pyridoxamine transport via ECF transporter, periplasmatic
   ATP [cytosol] + H2O [cytosol] + Pyridoxamine [periplasm] → ADP [cytosol] + H+ [cytosol] + phosphate [cytosol] + Pyridoxamine [cytosol]

897. Pyridoxine diffusion extracellular to periplasm
   Pyridoxine [extracellular space] ⇌ Pyridoxine [periplasm]

898. Pyridoxine transport via ECF transporter, periplasmatic
   ATP [cytosol] + H2O [cytosol] + Pyridoxine [periplasm] → ADP [cytosol] + H+ [cytosol] + phosphate [cytosol] + Pyridoxine [cytosol]

899. Pyridoxal diffusion extracellular to periplasm
   Pyridoxal [extracellular space] ⇌ Pyridoxal [periplasm]

900. Pyridoxal transport via ECF transporter, periplasmatic
   ATP [cytosol] + H2O [cytosol] + Pyridoxal [periplasm] → ADP [cytosol] + H+ [cytosol] + phosphate [cytosol] + Pyridoxal [cytosol]

901. Ubiquinone-8 diffusion extracellular to periplasm
   Ubiquinone-8 [extracellular space] ⇌ Ubiquinone-8 [periplasm]

902. Lactam N-Glucuronide Of R406 diffusion extracellular to periplasm
   Lactam N-Glucuronide Of R406 [extracellular space] ⇌ Lactam N-Glucuronide Of R406 [periplasm]

903. Glucuronate transport in via proton symport Lactam N-Glucuronide Of R406, periplasmatic
   H+ [periplasm] + Lactam N-Glucuronide Of R406 [periplasm] → H+ [cytosol] + Lactam N-Glucuronide Of R406 [cytosol]

904. beta-glucuronidase reaction product export R406, periplasmatic
   R406 [cytosol] → R406 [periplasm]

905. R406 diffusion extracellular to periplasm
   R406 [extracellular space] ⇌ R406 [periplasm]

906. Glucuronide R529 diffusion extracellular to periplasm
   Glucuronide R529 [extracellular space] ⇌ Glucuronide R529 [periplasm]

907. Glucuronate transport in via proton symport Glucuronide R529, periplasmatic
   H+ [periplasm] + Glucuronide R529 [periplasm] → H+ [cytosol] + Glucuronide R529 [cytosol]

908. beta-glucuronidase reaction product export R529, periplasmatic
   R529 [cytosol] → R529 [periplasm]

909. R529 diffusion extracellular to periplasm
   R529 [extracellular space] ⇌ R529 [periplasm]

910. R788 (Fostamatinib) diffusion extracellular to periplasm
   R788 (Fostamatinib) [extracellular space] ⇌ R788 (Fostamatinib) [periplasm]

911. regorafenib-N-?î?Ö-glucuronide diffusion extracellular to periplasm
   regorafenib-N-ß-glucuronide [extracellular space] ⇌ regorafenib-N-ß-glucuronide [periplasm]

912. Glucuronate transport in via proton symport regorafenib-glucuronide, periplasmatic
   H+ [periplasm] + regorafenib-N-ß-glucuronide [periplasm] → H+ [cytosol] + regorafenib-N-ß-glucuronide [cytosol]

913. beta-glucuronidase reaction product export regorafenib, periplasmatic
   Regorafenib [cytosol] → Regorafenib [periplasm]

914. Regorafenib diffusion extracellular to periplasm
   Regorafenib [extracellular space] ⇌ Regorafenib [periplasm]

915. Repaglinide Acyl-Beta-D-Glucuronide diffusion extracellular to periplasm
   Repaglinide Acyl-Beta-D-Glucuronide [extracellular space] ⇌ Repaglinide Acyl-Beta-D-Glucuronide [periplasm]

916. Glucuronate transport in via proton symport Repaglinide Acyl-Beta-D-Glucuronide, periplasmatic
   H+ [periplasm] + Repaglinide Acyl-Beta-D-Glucuronide [periplasm] → H+ [cytosol] + Repaglinide Acyl-Beta-D-Glucuronide [cytosol]

917. beta-glucuronidase reaction product export Repaglinide, periplasmatic
   Repaglinide [cytosol] → Repaglinide [periplasm]

918. Repaglinide diffusion extracellular to periplasm
   Repaglinide [extracellular space] ⇌ Repaglinide [periplasm]

919. Riboflavin diffusion extracellular to periplasm
   Riboflavin [extracellular space] ⇌ Riboflavin [periplasm]

920. riboflavin transport in via proton symport reversible, periplasmatic
   H+ [periplasm] + Riboflavin [periplasm] ⇌ H+ [cytosol] + Riboflavin [cytosol]

921. D-ribose diffusion extracellular to periplasm
   D-ribose [extracellular space] ⇌ D-ribose [periplasm]

922. D-ribose transport via ABC system, periplasmatic, EC 3.6.3.17
   ATP [cytosol] + H2O [cytosol] + D-ribose [periplasm] → ADP [cytosol] + H+ [cytosol] + phosphate [cytosol] + D-ribose [cytosol]

923. D-ribose transport out via ABC system, periplasmatic
   ATP [cytosol] + H2O [cytosol] + D-ribose [cytosol] → ADP [cytosol] + H+ [cytosol] + phosphate [cytosol] + D-ribose [periplasm]

924. L-Rhamnose diffusion extracellular to periplasm
   L-Rhamnose [extracellular space] ⇌ L-Rhamnose [periplasm]

925. L-rhamnose transport via proton symport, periplasmatic
   H+ [periplasm] + L-Rhamnose [periplasm] ⇌ H+ [cytosol] + L-Rhamnose [cytosol]

926. SKF 104557 Carbamyl Glucuronide diffusion extracellular to periplasm
   SKF 104557 Carbamyl Glucuronide [extracellular space] ⇌ SKF 104557 Carbamyl Glucuronide [periplasm]

Subsystem: Transport, periplasmatic